Flagellar assembly - Bacillus sp. JS
KEGG pathway bjs02040
Organism: Bacillus sp. JS (Prokaryotes > Bacteria > Bacilli > Bacillus)
The steps and any description are KEGG's general ones. This genome's genes are matched to them by orthology.
Class: Cellular Processes > Cell motility

Genes:
  MY9_1767: FliE [K02408]
  MY9_1768: flagellar MS-ring protein [K02409]
  MY9_1769: flagellar motor switching and energizing component [K02410]
  MY9_1770: flagellar assembly protein H [K02411]
  MY9_1771: flagellar-specific ATPase [K02412; EC 7.4.2.8]
  MY9_1772: flagellar biosynthesis chaperone [K02413]
  MY9_1774: flagellar hook-length control protein [K02414]
  MY9_1778: flagellar basal body-associated protein FliL [K02415]
  MY9_1779: flagellar motor switch protein FliM [K02416]
  MY9_1780: flagellar motor switch protein [K02417]
  MY9_1782: FliZ [K02418]
  MY9_1783: flagellar biosynthesis protein FliP [K02419]
  MY9_1784: flagellar biosynthetic protein FliQ [K02420]
  MY9_1785: flagellar biosynthesis protein FliR [K02421]
  MY9_1787: flagellar biosynthesis protein FlhA [K02400]
  MY9_1786: flagellar biosynthesis protein FlhB [K02401]
  MY9_1765: flagellar basal body rod protein FlgB [K02387]
  MY9_1766: flagellar basal body rod protein FlgC [K02388]
  MY9_1775: flagellar basal body rod modification protein [K02389]
  MY9_1776: flagellar basal body rod protein FlgG [K02390]
  MY9_3708: flagella basal body rod protein [K02391]
  MY9_3707: flagellar basal body rod protein FlgG [K02392]
  MY9_3590: FlgK [K02396]
  MY9_3589: flagellar hook-associated protein FlgL [K02397]
  MY9_3585: flagellin-1 [K02406]
  MY9_3559: flagellin-2 [K02406]
  MY9_3583: flagellar capping protein [K02407]
  MY9_3582: flagellar protein FliS [K02422]
  MY9_3581: flagellar assembly protein FliT involved in control of flagella expression [K02423]
  MY9_1498: flagellar motor protein MotA [K02556]
  MY9_2976: YtxD [K02556]
  MY9_1497: flagellar motor protein MotB [K02557]
  MY9_2975: flagellar motor protein MotS [K02557]
  MY9_3592: anti-sigma factor repressor of sigma(D)-dependent transcription [K02398]
  MY9_0377: cystine ABC transporter (substrate-binding lipoprotein) [K02424]
  MY9_0350: Bacterial extracellular solute-binding protein [K02424]
  MY9_2544: RNA polymerase sigma factor RpoD [K03086]
  MY9_3465: hypothetical protein [K03092]
  MY9_1795: RNA polymerase sigma factor SigD [K02405]
